Glycine, serine, alanine, and threonine metabolism in Clostridium viride DSM 6836
Subsystem of AGORA 1.03 Clostridium viride DSM 6836, a genome-scale metabolic model of Clostridium viride DSM 6836. It holds 17 reactions and 28 genes.

reaction | equation | compartment | EC | gene rule | PMID
ASPKi: aspartate kinase, irreversible | L-aspartate(1-) + ATP → 4-Phospho-L-aspartate + ADP | cytosol | - | g.240353.CDS.1431 or g.240353.CDS.2253 | -
ASAD: aspartate-semialdehyde dehydrogenase | L-Aspartate 4-semialdehyde + NADP+ + phosphate ⇌ 4-Phospho-L-aspartate + H+ + NADPH | cytosol | 1.2.1.11 | g.240353.CDS.36 or g.240353.CDS.36 | -
CHOLD: choline dehydrogenase | Choline + NAD+ → betaine aldehyde + H+ + NADH | cytosol | 1.1.1, 1.1.1.1 | g.240353.CDS.587 or g.240353.CDS.888 or g.240353.CDS.1144 or g.240353.CDS.1165 or g.240353.CDS.759 or g.240353.CDS.210 or g.240353.CDS.1508 | -
GHMT2: glycine hydroxymethyltransferase | L-serine + 5,6,7,8-Tetrahydrofolate → Glycine + H2O + 5,10-Methylenetetrahydrofolate | cytosol | - | g.240353.CDS.121 | -
GCCa: glycine-cleavage complex | Glycine + H+ + Lipoylprotein → S-Aminomethyldihydrolipoylprotein + CO2 | cytosol | 1.4.4.2 | g.240353.CDS.1703 or g.240353.CDS.1899 | -
GCCb: glycine cleavage complex | S-Aminomethyldihydrolipoylprotein + 5,6,7,8-Tetrahydrofolate → Dihydrolipolprotein + 5,10-Methylenetetrahydrofolate + Ammonium | cytosol | 2.1.2.10 | (g.240353.CDS.1971 and g.240353.CDS.1068) or g.240353.CDS.1707 | -
GCCc: glycine-cleavage complex | Dihydrolipolprotein + NAD+ → H+ + Lipoylprotein + NADH | cytosol | 1.8.1.4 | (g.240353.CDS.792 or g.240353.CDS.1763) or (g.240353.CDS.1971 and unknown gene) or (g.240353.CDS.1899 and g.240353.CDS.1971 and g.240353.CDS.1703) | -
GLYAT: glycine C-acetyltransferase | Acetyl-CoA + Glycine ⇌ L-2-amino-3-oxobutanoic acid + CoA | cytosol | 2.3.1.29, 2.3.1.37 | g.240353.CDS.356 | -
HSDx: homoserine dehydrogenase (NADH) | L-homoserine + NAD+ ⇌ L-Aspartate 4-semialdehyde + H+ + NADH | cytosol | - | g.240353.CDS.1287 or g.240353.CDS.1287 | -
HSDy: homoserine dehydrogenase (NADPH) | L-homoserine + NADP+ ⇌ L-Aspartate 4-semialdehyde + H+ + NADPH | cytosol | 1.1.1.3 | g.240353.CDS.1287 or g.240353.CDS.1287 | -
PGCDr: 3-Phospho-D-glycerateNAD+ 2-oxidoreductase | 3-Phospho-D-glycerate + NAD+ ⇌ 3-phosphonatooxypyruvate(3-) + H+ + NADH | cytosol | - | g.240353.CDS.1086 or g.240353.CDS.1542 | -
PSERT: Phosphoserine Transaminase | 3-phosphonatooxypyruvate(3-) + L-glutamate(1-) → 2-Oxoglutarate + O-Phospho-L-serine | cytosol | 2.6.1.52 | g.240353.CDS.1349 | -
SPTc: serine-pyruvate aminotransferase | pyruvate + L-serine ⇌ L-alanine + 3-hydroxypyruvate | cytosol | 2.6.1.51 | g.240353.CDS.1002 and unknown gene | -
THRS: Threonine Synthase | H2O + O-phosphonato-L-homoserine(2-) → phosphate + L-threonine | cytosol | 4.2.3.1 | g.240353.CDS.1684 | -
THRAi: Threonine aldolase | L-threonine → acetaldehyde + Glycine | cytosol | - | g.240353.CDS.168 | -
THRD: L-threonine dehydrogenase | NAD+ + L-threonine → L-2-amino-3-oxobutanoic acid + H+ + NADH | cytosol | 1.1.1.103 | g.240353.CDS.244 or g.240353.CDS.244 | -
THRD_L: L-Threonine Deaminase | L-threonine → 2-Oxobutanoate + Ammonium | cytosol | 4.3.1.19 | g.240353.CDS.747 | -

Genes: g.240353.CDS.36, g.240353.CDS.1431, g.240353.CDS.2253, g.240353.CDS.587, g.240353.CDS.888, g.240353.CDS.1144, g.240353.CDS.1165, g.240353.CDS.759, g.240353.CDS.210, g.240353.CDS.1508, g.240353.CDS.1703, g.240353.CDS.1899, g.240353.CDS.1971, g.240353.CDS.1068, g.240353.CDS.1707, g.240353.CDS.792, g.240353.CDS.1763, g.240353.CDS.121, g.240353.CDS.356, g.240353.CDS.1287, g.240353.CDS.1086, g.240353.CDS.1542, g.240353.CDS.1349, g.240353.CDS.1002, g.240353.CDS.168, g.240353.CDS.244, g.240353.CDS.747, g.240353.CDS.1684